Degradation of aromatic compounds - Neomoorella thermoacetica DSM 521
KEGG pathway mtho01220
Organism: Neomoorella thermoacetica DSM 521 (Prokaryotes > Bacteria > Clostridia > Neomoorella)
The steps and any description are KEGG's general ones. This genome's genes are matched to them by orthology.
Class: Pathway map

[Reactions]
2-Hydroxy-2,4-pentadienoate => 4-Hydroxy-2-oxopentanoate. 2-Hydroxy-2,4-pentadienoate + H2O <=> 4-Hydroxy-2-oxopentanoate (R02601, EC 4.2.1.80). Catalysed by 2-keto-4-pentenoate hydratase: tesE (MOTHE_c17910).
4-Hydroxy-2-oxopentanoate => Pyruvate + Acetaldehyde. Acetaldehyde + Pyruvate <=> 4-Hydroxy-2-oxopentanoate (R00750, EC 4.1.3.39). Catalysed by 4-hydroxy-2-oxovalerate/4-hydroxy-2-oxohexanoate aldolase: MOTHE_c17890.
Acetaldehyde => Acetyl-CoA. Acetaldehyde + CoA + NAD+ <=> Acetyl-CoA + NADH + H+ (R00228, EC 1.2.1.10). Catalysed by acetaldehyde/propanal dehydrogenase: MOTHE_c17900.
4-Hydroxy-2-oxohexanoic acid => Pyruvate + Propanal. Propanal + Pyruvate <=> 4-Hydroxy-2-oxohexanoic acid (R05298, EC 4.1.3.43). Catalysed by 4-hydroxy-2-oxovalerate/4-hydroxy-2-oxohexanoate aldolase: MOTHE_c17890.
Propanal => Propanoyl-CoA. Propanal + NAD+ + CoA <=> Propanoyl-CoA + NADH + H+ (R09097, EC 1.2.1.87). Catalysed by acetaldehyde/propanal dehydrogenase: MOTHE_c17900.
Phenol => 4-Hydroxybenzoate. 4-Hydroxybenzoate <=> Phenol + CO2 (R01238, EC 4.1.1.61). Catalysed by vanillate/4-hydroxybenzoate decarboxylase subunit C: bsdC (MOTHE_c03100); flavin prenyltransferase: pad1 (MOTHE_c00980); vanillate/4-hydroxybenzoate decarboxylase subunit D: bsdD (MOTHE_c03110).
